One subsystem of Pseudomonas_E_sp_S36_bc31_testmultiplegenomes (TheMEMOLab/SalmonMicrobialGenomeAtlas_SMGA), a genome-scale metabolic model of an organism or community that the file does not name: 22 reactions and 23 genes.

- chorismate + L-glutamine -> 4-amino-4-deoxychorismate + L-glutamate in the cytosol. 4-amino-4-deoxychorismate synthase (EC 2.6.1.85), encoded by Pseudomonas_E_sp._S36_bc31__testmultiplegenomes.RAST.CDS.4846 or Pseudomonas_E_sp._S36_bc31__testmultiplegenomes.RAST.CDS.2253.
- 4-amino-4-deoxychorismate -> 4-Aminobenzoate + H+ + Pyruvate in the cytosol. 4-aminobenzoate synthase (EC 4.1.3.38), encoded by Pseudomonas_E_sp._S36_bc31__testmultiplegenomes.RAST.CDS.6026.
- 2-Amino-4-hydroxy-6-hydroxymethyl-7,8-dihydropteridine + 4-Aminobenzoate -> Dihydropteroate + H2O in the cytosol. dihydropteroate synthase, encoded by Pseudomonas_E_sp._S36_bc31__testmultiplegenomes.RAST.CDS.3323 or (Pseudomonas_E_sp._S36_bc31__testmultiplegenomes.RAST.CDS.5164 or Pseudomonas_E_sp._S36_bc31__testmultiplegenomes.RAST.CDS.4818).
- ATP + Dihydropteroate + L-glutamate -> ADP + 7,8-Dihydrofolate + H+ + phosphate in the cytosol. dihydrofolate synthase (EC 6.3.2.12, 6.3.2.17), encoded by Pseudomonas_E_sp._S36_bc31__testmultiplegenomes.RAST.CDS.2105 and Pseudomonas_E_sp._S36_bc31__testmultiplegenomes.RAST.CDS.2105.
- 7,8-Dihydrofolate + NADP+ <-> Folate + NADPH in the cytosol. dihydrofolate reductase, encoded by Pseudomonas_E_sp._S36_bc31__testmultiplegenomes.RAST.CDS.3198 or Pseudomonas_E_sp._S36_bc31__testmultiplegenomes.RAST.CDS.4587.
- 7,8-Dihydrofolate + H+ + NADPH <-> NADP+ + 5,6,7,8-Tetrahydrofolate in the cytosol. Dihydrofolate Reductase (EC 1.5.1.3), encoded by Pseudomonas_E_sp._S36_bc31__testmultiplegenomes.RAST.CDS.3198 or Pseudomonas_E_sp._S36_bc31__testmultiplegenomes.RAST.CDS.4587.
- N2-Formyl-N1-(5-phospho-D-ribosyl)glycinamide + 2 H+ + 5,6,7,8-Tetrahydrofolate <-> N1-(5-Phospho-D-ribosyl)glycinamide + H2O + 5,10-Methenyltetrahydrofolate in the cytosol. rxn03005, encoded by Pseudomonas_E_sp._S36_bc31__testmultiplegenomes.RAST.CDS.21.
- 5-formyltetrahydrofolate(2-) + H+ <-> H2O + 5,10-Methenyltetrahydrofolate in the cytosol. aminomethyltransferase, encoded by Pseudomonas_E_sp._S36_bc31__testmultiplegenomes.RAST.CDS.5093 or Pseudomonas_E_sp._S36_bc31__testmultiplegenomes.RAST.CDS.4732.
- H2O + 5,10-Methenyltetrahydrofolate <-> 10-Formyltetrahydrofolate + H+ in the cytosol. Methenyltetrahydrofolate Cyclohydrolase (EC 1.5.1.15, 3.5.4.9), encoded by Pseudomonas_E_sp._S36_bc31__testmultiplegenomes.RAST.CDS.327.
- 10-Formyltetrahydrofolate + ATP + 4 L-glutamate -> 10-formyltetrahydrofolate-[Glu](5) + ADP + 3 H2O + H+ + phosphate in the cytosol. Folylpolyglutamate Synthetase (10Fthf), encoded by Pseudomonas_E_sp._S36_bc31__testmultiplegenomes.RAST.CDS.2105 and Pseudomonas_E_sp._S36_bc31__testmultiplegenomes.RAST.CDS.2105.
- 10-Formyltetrahydrofolate + H2O -> Formate + H+ + 5,6,7,8-Tetrahydrofolate in the cytosol. formyltetrahydrofolate deformylase (EC 3.5.1.10), encoded by Pseudomonas_E_sp._S36_bc31__testmultiplegenomes.RAST.CDS.5609 or Pseudomonas_E_sp._S36_bc31__testmultiplegenomes.RAST.CDS.4737.
- 5,10-Methylenetetrahydrofolate + NADP+ <-> 5,10-Methenyltetrahydrofolate + NADPH in the cytosol. Methylenetetrahydrofolate Dehydrogenase (NADP) (EC 1.5.1.5), encoded by Pseudomonas_E_sp._S36_bc31__testmultiplegenomes.RAST.CDS.327.
- 2-Amino-4-hydroxy-6-hydroxymethyl-7,8-dihydropteridine diphosphate + 4-Aminobenzoate -> Dihydropteroate + Diphosphate in the cytosol. dihydropteroate synthase (EC 2.5.1.15), encoded by Pseudomonas_E_sp._S36_bc31__testmultiplegenomes.RAST.CDS.3323 or (Pseudomonas_E_sp._S36_bc31__testmultiplegenomes.RAST.CDS.5164 or Pseudomonas_E_sp._S36_bc31__testmultiplegenomes.RAST.CDS.4818).
- 7,8-dihydroneopterin 3-triphosphate(4-) + 3 H2O -> Dihydroneopterin + 2 H+ + 3 phosphate in the cytosol. alkaline phosphatase (Dihydroneopterin) (EC 3.1.3.1), encoded by Pseudomonas_E_sp._S36_bc31__testmultiplegenomes.RAST.CDS.3295.
- Dihydroneopterin -> 2-Amino-4-hydroxy-6-hydroxymethyl-7,8-dihydropteridine + glycolaldehyde in the cytosol. dihydroneopterin aldolase, encoded by Pseudomonas_E_sp._S36_bc31__testmultiplegenomes.RAST.CDS.4817.
- 2-Amino-4-hydroxy-6-hydroxymethyl-7,8-dihydropteridine + ATP -> 2-Amino-4-hydroxy-6-hydroxymethyl-7,8-dihydropteridine diphosphate + AMP + H+ in the cytosol. 2-amino-4-hydroxy-6-hydroxymethyldihydropteridine diphosphokinase, encoded by Pseudomonas_E_sp._S36_bc31__testmultiplegenomes.RAST.CDS.5164 or Pseudomonas_E_sp._S36_bc31__testmultiplegenomes.RAST.CDS.4818.
- 5-formyltetrahydrofolate(2-) + ATP -> ADP + 5,10-Methenyltetrahydrofolate + phosphate in the cytosol. 5-Formethyltetrahydrofolate Cyclo-Ligase (EC 6.3.3.2), encoded by Pseudomonas_E_sp._S36_bc31__testmultiplegenomes.RAST.CDS.4509.
- 5-Methyltetrahydrofolate + NADP+ <-> 2 H+ + 5,10-Methylenetetrahydrofolate + NADPH in the cytosol. methylenetetrahydrofolate reductase NADPH2, encoded by Pseudomonas_E_sp._S36_bc31__testmultiplegenomes.RAST.CDS.4654.
- GTP + H2O -> Formamidopyrimidine nucleoside triphosphate in the cytosol. GTP 7, 8-8, 9-Dihydrolase (EC 3.5.4.16), encoded by Pseudomonas_E_sp._S36_bc31__testmultiplegenomes.RAST.CDS.4278 or (Pseudomonas_E_sp._S36_bc31__testmultiplegenomes.RAST.CDS.3199 or Pseudomonas_E_sp._S36_bc31__testmultiplegenomes.RAST.CDS.2304).
- Formamidopyrimidine nucleoside triphosphate + H2O -> 2,5-Diaminopyrimidine nucleoside triphosphate + Formate + H+ in the cytosol. Formamidopyrimidine Nucleoside Triphosphate 7, 8-8, 9-Dihydrolase (EC 3.5.4.16), encoded by Pseudomonas_E_sp._S36_bc31__testmultiplegenomes.RAST.CDS.4278 or (Pseudomonas_E_sp._S36_bc31__testmultiplegenomes.RAST.CDS.3199 or Pseudomonas_E_sp._S36_bc31__testmultiplegenomes.RAST.CDS.2304).
- 2,5-Diaminopyrimidine nucleoside triphosphate -> 2,5-Diamino-6-(5-triphosphoryl-3,4-trihydroxy-2-oxopentyl)- amino-4-oxopyrimidine in the cytosol. GTP 7, 8-8, 9-Dihydrolase (EC 3.5.4.16), encoded by Pseudomonas_E_sp._S36_bc31__testmultiplegenomes.RAST.CDS.4278 or (Pseudomonas_E_sp._S36_bc31__testmultiplegenomes.RAST.CDS.3199 or Pseudomonas_E_sp._S36_bc31__testmultiplegenomes.RAST.CDS.2304).
- 7,8-dihydroneopterin 3-triphosphate(4-) + H2O -> 2,5-Diamino-6-(5-triphosphoryl-3,4-trihydroxy-2-oxopentyl)- amino-4-oxopyrimidine in the cytosol. 2-Amino-4-Hydroxy-6- (Erythro-1, 2, 3-Trihydroxypropyl) Dihydropteridine Triphosphate 7, 8-8, 9-Dihydrolase (EC 3.5.4.16), encoded by Pseudomonas_E_sp._S36_bc31__testmultiplegenomes.RAST.CDS.3215 or Pseudomonas_E_sp._S36_bc31__testmultiplegenomes.RAST.CDS.4278 or (Pseudomonas_E_sp._S36_bc31__testmultiplegenomes.RAST.CDS.3199 or Pseudomonas_E_sp._S36_bc31__testmultiplegenomes.RAST.CDS.2304).

Subsystem: Folate metabolism